AGORA2 Streptococcus mutans 5SM3: Squalene and cholesterol synthesis
Organism: Streptococcus mutans 5SM3
7 reactions and 14 genes.

- Farnesyl diphosphate <-> alpha-Farnesene + Diphosphate in the cytosol. (2E,6E)-farnesyl-diphosphate diphosphate-lyase(alpha-farnesene-forming), encoded by SMU50_RS06480 or WP_002278962.1.
- 2 H+ + Hydroxymethylglutaryl-CoA + 2 NADH -> CoA + (R)-mevalonate + 2 NAD+ in the cytosol. Hydroxymethylglutaryl CoA reductase (ir) (EC 1.1.1.88), encoded by SMU50_RS07540.
- ATP + (R)-mevalonate -> (R)-5-phosphonatomevalonate(3-) + ADP + H+ in the cytosol. Mevalonate Kinase (ATP) Cytosol, encoded by (WP_002279371.1 or SMU50_RS02050) or (WP_002268412.1 or SMU50_RS01680).
- (R)-5-phosphonatomevalonate(3-) + ATP -> (R)-5-Diphosphomevalonate + ADP in the cytosol. Phosphomevalonate Kinase, Cytosol, encoded by WP_002278873.1 or SMU50_RS07560.
- (R)-5-Diphosphomevalonate + ATP -> ADP + CO2 + Isopentenyl diphosphate + phosphate in the cytosol. Diphosphomevalonate Decarboxylase, Cytosol, encoded by WP_050542353.1 or SMU50_RS07565.
- Isopentenyl diphosphate <-> Dimethylallyl diphosphate in the cytosol. Isopentenyl-Diphosphate D-Isomerase (EC 5.3.3.2), encoded by SMU50_RS07555.
- CoA + H+ + Hydroxymethylglutaryl-CoA <-> Acetoacetyl-CoA + Acetyl-CoA + H2O in the cytosol. Hydroxymethylglutaryl CoA synthase (EC 2.3.3.10), encoded by SMU50_RS07535 or WP_002278876.1.

Genes: WP_050542353.1, SMU50_RS07565, SMU50_RS06480, WP_002278962.1, SMU50_RS07540, SMU50_RS07535, WP_002278876.1, SMU50_RS07555, WP_002279371.1, SMU50_RS02050, WP_002268412.1, SMU50_RS01680, WP_002278873.1, SMU50_RS07560